Pathway: Carbon metabolism - Polynucleobacter sp. SHI8
KEGG pathway poln01200
Organism: Polynucleobacter sp. SHI8 (Prokaryotes > Bacteria > Betaproteobacteria > Polynucleobacter)
Projected from a reference pathway through KEGG orthologs, so not all of it need apply to this organism.
Only part of this genome's gene assignments is listed here.
Class: Pathway map

Carbon metabolism is the most basic aspect of life. This map presents an overall view of central carbon metabolism, where the number of carbons is shown for each compound denoted by a circle, excluding a cofactor (CoA, CoM, THF, or THMPT) that is replaced by an asterisk. The map contains carbon utilization pathways of glycolysis (map00010), pentose phosphate pathway (map00030), and citrate cycle (map00020), and six known carbon fixation pathways (map00710 and map00720) as well as some pathways of methane metabolism (map00680). The six carbon fixation pathways are: (1) reductive pentose phosphate cycle (Calvin cycle) in plants and cyanobacteria that perform oxygenic photosynthesis, (2) reductive citrate cycle in photosynthetic green sulfur bacteria and some chemolithoautotrophs, (3) 3-hydroxypropionate bi-cycle in photosynthetic green nonsulfur bacteria, two variants of 4-hydroxybutyrate pathways in Crenarchaeota called (4) hydroxypropionate-hydroxybutyrate cycle and (5) dicarboxylate-hydroxybutyrate cycle, and (6) reductive acetyl-CoA pathway in methanogenic bacteria.

Glycolysis, core module involving three-carbon compounds (module M00002, complete in this genome):
1) Glycerone phosphate <=> D-Glyceraldehyde 3-phosphate. D-Glyceraldehyde 3-phosphate <=> Glycerone phosphate (R01015, EC 5.3.1.1). Catalysed by triosephosphate isomerase (TIM): tpiA (PSHI8_06430).
2) D-Glyceraldehyde 3-phosphate <=> 3-Phospho-D-glyceroyl phosphate. D-Glyceraldehyde 3-phosphate + Orthophosphate + NAD+ <=> 3-Phospho-D-glyceroyl phosphate + NADH + H+ (R01061, EC 1.2.1.12). Catalysed by glyceraldehyde 3-phosphate dehydrogenase (phosphorylating): gapA (PSHI8_02420).
3) 3-Phospho-D-glyceroyl phosphate <=> 3-Phospho-D-glycerate. ATP + 3-Phospho-D-glycerate <=> ADP + 3-Phospho-D-glyceroyl phosphate (R01512, EC 2.7.2.3). Catalysed by phosphoglycerate kinase: pgk (PSHI8_20930).
4) 3-Phospho-D-glycerate <=> 2-Phospho-D-glycerate. 2-Phospho-D-glycerate <=> 3-Phospho-D-glycerate (R01518, EC 5.4.2.11). Catalysed by 2,3-bisphosphoglycerate-dependent phosphoglycerate mutase: gpmA (PSHI8_22450).
5) 2-Phospho-D-glycerate <=> Phosphoenolpyruvate. 2-Phospho-D-glycerate <=> Phosphoenolpyruvate + H2O (R00658, EC 4.2.1.11). Catalysed by enolase 1/2/3: eno (PSHI8_08940).
6) Phosphoenolpyruvate => Pyruvate. ATP + Pyruvate <=> ADP + Phosphoenolpyruvate (R00200, EC 2.7.1.40). Catalysed by pyruvate kinase: pyk (PSHI8_20920).

Glyoxylate cycle (module M00012, complete in this genome):
1) Acetyl-CoA + Oxaloacetate <=> Citrate. Citrate + CoA <=> Acetyl-CoA + H2O + Oxaloacetate (R00351, EC 2.3.3.1). Catalysed by citrate synthase: gltA (PSHI8_12840).
2) Citrate => cis-Aconitate. Citrate <=> cis-Aconitate + H2O (R01325, EC 4.2.1.3). Catalysed by aconitate hydratase 2 / 2-methylisocitrate dehydratase: acnB (PSHI8_10410).
3) cis-Aconitate => Isocitrate. Isocitrate <=> cis-Aconitate + H2O (R01900, EC 4.2.1.3). Catalysed by aconitate hydratase 2 / 2-methylisocitrate dehydratase: acnB.
4) Isocitrate => Glyoxylate. Isocitrate <=> Succinate + Glyoxylate (R00479, EC 4.1.3.1). Catalysed by isocitrate/methylisocitrate lyase: aceA (PSHI8_08620).
5) Acetyl-CoA + Glyoxylate <=> (S)-Malate. (S)-Malate + CoA <=> Acetyl-CoA + H2O + Glyoxylate (R00472, EC 2.3.3.9). Catalysed by malate synthase: aceB (PSHI8_11540).
6) (S)-Malate <=> Oxaloacetate. (S)-Malate + NAD+ <=> Oxaloacetate + NADH + H+ (R00342, EC 1.1.1.37). Catalysed by malate dehydrogenase: mdH (PSHI8_12910).

Pentose phosphate pathway, non-oxidative phase, fructose-6P => ribose-5P (module M00007, complete in this genome):
1) D-Fructose 6-phosphate + D-Glyceraldehyde 3-phosphate <=> D-Erythrose 4-phosphate + D-Xylulose 5-phosphate (R01067, EC 2.2.1.1). Catalysed by transketolase: tktA (PSHI8_02410).
2) D-Erythrose 4-phosphate + D-Fructose 6-phosphate <=> Sedoheptulose 7-phosphate + D-Glyceraldehyde 3-phosphate. Sedoheptulose 7-phosphate + D-Glyceraldehyde 3-phosphate <=> D-Erythrose 4-phosphate + D-Fructose 6-phosphate (R08575, EC 2.2.1.2). Catalysed by transaldolase: tal (PSHI8_10040).
3) Sedoheptulose 7-phosphate + D-Glyceraldehyde 3-phosphate <=> D-Ribose 5-phosphate + D-Xylulose 5-phosphate (R01641, EC 2.2.1.1). Catalysed by transketolase: tktA.
4) D-Xylulose 5-phosphate <=> D-Ribulose 5-phosphate. Reaction R01529.
5) D-Ribulose 5-phosphate <=> D-Ribose 5-phosphate. D-Ribose 5-phosphate <=> D-Ribulose 5-phosphate (R01056, EC 5.3.1.6). Catalysed by ribose 5-phosphate isomerase A: rpiA (PSHI8_10050).

Citrate cycle, first carbon oxidation, oxaloacetate => 2-oxoglutarate (module M00010, complete in this genome):
1) Oxaloacetate + Acetyl-CoA <=> Citrate. Reaction R00351 (gltA), as in step 1 of module M00012.
2) Citrate => Isocitrate. Reaction R01325 (acnB), as in step 2 of module M00012. Then: Reaction R01900 (acnB), as in step 3 of module M00012. Alternatively: Citrate <=> Isocitrate (R01324, EC 4.2.1.3). Catalysed by aconitate hydratase 2 / 2-methylisocitrate dehydratase: acnB.
3) Isocitrate => 2-Oxoglutarate. Isocitrate + NADP+ <=> Oxalosuccinate + NADPH + H+ (R01899, EC 1.1.1.42). Catalysed by isocitrate dehydrogenase: icd (PSHI8_20160). Then: Oxalosuccinate <=> 2-Oxoglutarate + CO2 (R00268, EC 1.1.1.42). Catalysed by isocitrate dehydrogenase: icd. Alternatively: Isocitrate + NADP+ <=> 2-Oxoglutarate + CO2 + NADPH + H+ (R00267, EC 1.1.1.42). Catalysed by isocitrate dehydrogenase: icd.

Reductive pentose phosphate cycle (Calvin cycle) (module M00165, partly present):
1) CO2 + D-Ribulose 1,5-bisphosphate => 3-Phospho-D-glycerate. Reaction R00024.
2) 3-Phospho-D-glycerate <=> 3-Phospho-D-glyceroyl phosphate. Reaction R01512 (pgk), as in step 3 of module M00002.
3) 3-Phospho-D-glyceroyl phosphate <=> D-Glyceraldehyde 3-phosphate. Reaction R01061 (gapA), as in step 2 of module M00002.
4) D-Glyceraldehyde 3-phosphate <=> Glycerone phosphate. Reaction R01015 (tpiA), as in step 1 of module M00002.
5) D-Glyceraldehyde 3-phosphate + Glycerone phosphate <=> D-Fructose 1,6-bisphosphate. D-Fructose 1,6-bisphosphate <=> Glycerone phosphate + D-Glyceraldehyde 3-phosphate (R01068, EC 4.1.2.13). Catalysed by fructose-bisphosphate aldolase, class II: cbbA (PSHI8_20910).
6) D-Fructose 1,6-bisphosphate => D-Fructose 6-phosphate. D-Fructose 1,6-bisphosphate + H2O <=> D-Fructose 6-phosphate + Orthophosphate (R00762, EC 3.1.3.11). Catalysed by fructose-1,6-bisphosphatase I: fbp (PSHI8_06080).
7) D-Fructose 6-phosphate + D-Glyceraldehyde 3-phosphate <=> D-Erythrose 4-phosphate + D-Xylulose 5-phosphate. Reaction R01067 (tktA), as in step 1 of module M00007.
8) D-Erythrose 4-phosphate + Glycerone phosphate => Sedoheptulose 1,7-bisphosphate. Sedoheptulose 1,7-bisphosphate <=> Glycerone phosphate + D-Erythrose 4-phosphate (R01829, EC 4.1.2.13). Catalysed by fructose-bisphosphate aldolase, class II: cbbA.
9) From the product of step 7: D-Erythrose 4-phosphate + D-Fructose 6-phosphate <=> Sedoheptulose 7-phosphate + D-Glyceraldehyde 3-phosphate. Reaction R08575 (tal), as in step 2 of module M00007.
10) From the product of step 8: Sedoheptulose 1,7-bisphosphate => Sedoheptulose 7-phosphate. Reaction R01845.
11) Sedoheptulose 7-phosphate + D-Glyceraldehyde 3-phosphate <=> D-Ribose 5-phosphate + D-Xylulose 5-phosphate. Reaction R01641 (tktA), as in step 3 of module M00007.
12) D-Ribose 5-phosphate <=> D-Ribulose 5-phosphate. Reaction R01056 (rpiA), as in step 5 of module M00007.
13) From the product of step 11: D-Xylulose 5-phosphate <=> D-Ribulose 5-phosphate. Reaction R01529.
14) D-Ribulose 5-phosphate => D-Ribulose 1,5-bisphosphate. Reaction R01523.

Citrate cycle (TCA cycle, Krebs cycle) (module M00009, partly present):
1) Acetyl-CoA + Oxaloacetate <=> Citrate. Reaction R00351 (gltA), as in step 1 of module M00012.
2) Citrate => Isocitrate. Reaction R01325 (acnB), as in step 2 of module M00012. Then: Reaction R01900 (acnB), as in step 3 of module M00012. Alternatively: Reaction R01324 (acnB), as in step 2 of module M00010.
3) Isocitrate => 2-Oxoglutarate. Reaction R01899 (icd), as in step 3 of module M00010. Then: Reaction R00268 (icd), as in step 3 of module M00010. Alternatively: Reaction R00267 (icd), as in step 3 of module M00010.
4) 2-Oxoglutarate + Enzyme N6-(lipoyl)lysine => [Dihydrolipoyllysine-residue succinyltransferase] S-succinyldihydrolipoyllysine. 2-Oxoglutarate + Thiamin diphosphate <=> 3-Carboxy-1-hydroxypropyl-ThPP + CO2 (R00621, EC 1.2.4.2). Catalysed by 2-oxoglutarate dehydrogenase E1 component: sucA (PSHI8_16320). Then: 3-Carboxy-1-hydroxypropyl-ThPP + Enzyme N6-(lipoyl)lysine <=> [Dihydrolipoyllysine-residue succinyltransferase] S-succinyldihydrolipoyllysine + Thiamin diphosphate (R03316, EC 1.2.4.2). Catalysed by 2-oxoglutarate dehydrogenase E1 component: sucA. Alternatively: 2-Oxoglutarate + Enzyme N6-(lipoyl)lysine <=> [Dihydrolipoyllysine-residue succinyltransferase] S-succinyldihydrolipoyllysine + CO2 (R01700, EC 1.2.4.2). Catalysed by 2-oxoglutarate dehydrogenase E1 component: sucA.
5) [Dihydrolipoyllysine-residue succinyltransferase] S-succinyldihydrolipoyllysine => Succinyl-CoA + Enzyme N6-(dihydrolipoyl)lysine. Succinyl-CoA + Enzyme N6-(dihydrolipoyl)lysine <=> CoA + [Dihydrolipoyllysine-residue succinyltransferase] S-succinyldihydrolipoyllysine (R02570, EC 2.3.1.61). Catalysed by 2-oxoglutarate dehydrogenase E2 component (dihydrolipoamide succinyltransferase): sucB (PSHI8_16310).
6) Enzyme N6-(dihydrolipoyl)lysine => Enzyme N6-(lipoyl)lysine. Reaction R07618.
7) Succinyl-CoA <=> Succinate. ATP + Succinate + CoA <=> ADP + Orthophosphate + Succinyl-CoA (R00405, EC 6.2.1.5). Catalysed by succinyl-CoA synthetase alpha subunit: sucD (PSHI8_21080); succinyl-CoA synthetase beta subunit: sucC (PSHI8_21090).
8) Succinate <=> Fumarate. Quinone + Succinate <=> Hydroquinone + Fumarate (R02164, EC 1.3.5.1). Catalysed by succinate dehydrogenase flavoprotein subunit: sdhA (PSHI8_12870); succinate dehydrogenase iron-sulfur subunit: sdhB (PSHI8_12860); succinate dehydrogenase cytochrome b subunit: sdhC (PSHI8_12890); succinate dehydrogenase membrane anchor subunit: sdhD (PSHI8_12880).
9) Fumarate <=> (S)-Malate. Reaction R01082.
10) (S)-Malate <=> Oxaloacetate. Reaction R00342 (mdH), as in step 6 of module M00012.

Glycine cleavage system (module M00621, partly present):
1) Glycine + Lipoylprotein <=> [Protein]-S8-aminomethyldihydrolipoyllysine + CO2 (R03425, EC 1.4.4.2). Catalysed by glycine cleavage system P protein (glycine dehydrogenase): gcvP (PSHI8_00280).
2) [Protein]-S8-aminomethyldihydrolipoyllysine + Tetrahydrofolate <=> Dihydrolipoylprotein + 5,10-Methylenetetrahydrofolate + Ammonia (R04125, EC 2.1.2.10). Catalysed by glycine cleavage system T protein (aminomethyltransferase): gcvT (PSHI8_00300).
3) Dihydrolipoylprotein => Lipoylprotein. Reaction R03815.
4) From the substrate of step 2: Glycine + Tetrahydrofolate => Ammonia + 5,10-Methylenetetrahydrofolate. Glycine + Tetrahydrofolate + NAD+ <=> 5,10-Methylenetetrahydrofolate + Ammonia + CO2 + NADH + H+ (R01221, EC 1.4.1.27). Catalysed by glycine cleavage system P protein (glycine dehydrogenase): gcvP; glycine cleavage system T protein (aminomethyltransferase): gcvT; glycine cleavage system H protein: gcvH (PSHI8_00290).

Serine biosynthesis, glycerate-3P => serine (module M00020, partly present):
1) 3-Phospho-D-glycerate => 3-Phosphonooxypyruvate. 3-Phospho-D-glycerate + NAD+ <=> 3-Phosphonooxypyruvate + NADH + H+ (R01513, EC 1.1.1.95). Catalysed by D-3-phosphoglycerate dehydrogenase / 2-oxoglutarate reductase: serA (PSHI8_04370).
2) 3-Phosphonooxypyruvate => O-Phospho-L-serine. O-Phospho-L-serine + 2-Oxoglutarate <=> 3-Phosphonooxypyruvate + L-Glutamate (R04173, EC 2.6.1.52). Catalysed by phosphoserine aminotransferase: serC-1 (PSHI8_15040).
3) O-Phospho-L-serine => L-Serine. Reaction R00582.

Further reactions:
  Acetyl-CoA => Malonyl-CoA. ATP + Acetyl-CoA + HCO3- <=> ADP + Orthophosphate + Malonyl-CoA (R00742, EC 6.4.1.2). Catalysed by acetyl-CoA carboxylase, biotin carboxylase subunit: accC (PSHI8_02240); acetyl-CoA carboxylase carboxyl transferase subunit beta: accD (PSHI8_12730); acetyl-CoA carboxylase biotin carboxyl carrier protein: accB (PSHI8_02250).
  Propanoyl-CoA => (S)-Methylmalonyl-CoA. ATP + Propanoyl-CoA + HCO3- <=> ADP + Orthophosphate + (S)-Methylmalonyl-CoA (R01859, EC 6.4.1.3). Catalysed by propionyl-CoA carboxylase beta subunit: PSHI8_11510.
  Crotonoyl-CoA <=> (S)-3-Hydroxybutanoyl-CoA. (S)-3-Hydroxybutanoyl-CoA <=> Crotonoyl-CoA + H2O (R03026, EC 4.2.1.150). Catalysed by short-chain-enoyl-CoA hydratase: PSHI8_11230, PSHI8_16210.
  Acetoacetyl-CoA <=> Acetyl-CoA. 2 Acetyl-CoA <=> CoA + Acetoacetyl-CoA (R00238, EC 2.3.1.9). Catalysed by acetyl-CoA C-acetyltransferase: PSHI8_11670.
  Pyruvate => Phosphoenolpyruvate. ATP + Pyruvate + H2O <=> AMP + Phosphoenolpyruvate + Orthophosphate (R00199, EC 2.7.9.2). Catalysed by pyruvate, water dikinase: ppsA (PSHI8_12360).
  alpha-D-Glucose 6-phosphate <=> D-Fructose 6-phosphate (R13199, EC 5.3.1.9). Catalysed by glucose-6-phosphate isomerase: pgi (PSHI8_17150).
  Glycine => L-Serine. 5,10-Methylenetetrahydrofolate + Glycine + H2O <=> Tetrahydrofolate + L-Serine (R00945, EC 2.1.2.1). Catalysed by glycine hydroxymethyltransferase: glyA1 (PSHI8_03330).
  D-Glycerate => 2-Phospho-D-glycerate. D-Glycerate + ATP <=> 2-Phospho-D-glycerate + ADP (R08572, EC 2.7.1.165). Catalysed by glycerate 2-kinase: PSHI8_21830.
  Acetate <=> Acetyl phosphate. ATP + Acetate <=> ADP + Acetyl phosphate (R00315, EC 2.7.2.1). Catalysed by acetate kinase: ackA (PSHI8_16620).
  Acetate => Acetyl-CoA. ATP + Acetate + CoA <=> AMP + Diphosphate + Acetyl-CoA (R00235, EC 6.2.1.1). Catalysed by acetyl-CoA synthetase: acsA (PSHI8_14060).
  Formate + Tetrahydrofolate => 10-Formyltetrahydrofolate. Tetrahydrofolate + Formate + ATP <=> ADP + Orthophosphate + 10-Formyltetrahydrofolate (R00943, EC 6.3.4.3). Catalysed by formate--tetrahydrofolate ligase: fhs (PSHI8_11360).
  10-Formyltetrahydrofolate => 5,10-Methenyltetrahydrofolate. 5,10-Methenyltetrahydrofolate + H2O <=> 10-Formyltetrahydrofolate + H+ (R01655, EC 3.5.4.9). Catalysed by methylenetetrahydrofolate dehydrogenase (NADP+) / methenyltetrahydrofolate cyclohydrolase: folD (PSHI8_10190).
  5,10-Methenyltetrahydrofolate => 5,10-Methylenetetrahydrofolate. 5,10-Methylenetetrahydrofolate + NADP+ <=> 5,10-Methenyltetrahydrofolate + NADPH (R01220, EC 1.5.1.5). Catalysed by methylenetetrahydrofolate dehydrogenase (NADP+) / methenyltetrahydrofolate cyclohydrolase: folD.
  5,10-Methylenetetrahydrofolate => 5-Methyltetrahydrofolate. 5-Methyltetrahydrofolate + NAD+ <=> 5,10-Methylenetetrahydrofolate + NADH + H+ (R07168, EC 1.5.1.54). Catalysed by methylenetetrahydrofolate reductase (NADH): metF (PSHI8_22970).
  3-Oxopropanoate => Acetyl-CoA. 3-Oxopropanoate + CoA + NAD+ <=> Acetyl-CoA + CO2 + NADH + H+ (R00705, EC 1.2.1.18, 1.2.1.27). Catalysed by malonate-semialdehyde dehydrogenase (acetylating) / methylmalonate-semialdehyde dehydrogenase: mmsA-1 (PSHI8_06610).
  3-Oxopropanoate => Acetyl-CoA. 3-Oxopropanoate + CoA + NADP+ <=> Acetyl-CoA + CO2 + NADPH + H+ (R00706, EC 1.2.1.18). Catalysed by malonate-semialdehyde dehydrogenase (acetylating) / methylmalonate-semialdehyde dehydrogenase: mmsA-1.
  (S)-Malate <=> Pyruvate + CO2. (S)-Malate + NADP+ <=> Pyruvate + CO2 + NADPH + H+ (R00216, EC 1.1.1.40). Catalysed by malate dehydrogenase (oxaloacetate-decarboxylating)(NADP+): maeB1 (PSHI8_02380).
  L-Serine => O-Acetyl-L-serine. L-Serine + Acetyl-CoA <=> O-Acetyl-L-serine + CoA (R00586, EC 2.3.1.30). Catalysed by serine O-acetyltransferase: cysE (PSHI8_16140).
  D-Ribose 5-phosphate <=> 5-Phospho-alpha-D-ribose 1-diphosphate. ATP + D-Ribose 5-phosphate <=> AMP + 5-Phospho-alpha-D-ribose 1-diphosphate (R01049, EC 2.7.6.1). Catalysed by ribose-phosphate pyrophosphokinase: prsA (PSHI8_22140).
  (Z)-But-2-ene-1,2,3-tricarboxylate <=> (2S,3R)-3-Hydroxybutane-1,2,3-tricarboxylate. (2S,3R)-3-Hydroxybutane-1,2,3-tricarboxylate <=> (Z)-But-2-ene-1,2,3-tricarboxylate + H2O (R04425, EC 4.2.1.99). Catalysed by aconitate hydratase 2 / 2-methylisocitrate dehydratase: acnB.
  Pyruvate => Acetyl-CoA. Pyruvate + CoA + NAD+ <=> Acetyl-CoA + CO2 + NADH + H+ (R00209, EC 1.2.1.104). Catalysed by pyruvate dehydrogenase E1 component: aceE (PSHI8_10220); pyruvate dehydrogenase E2 component (dihydrolipoyllysine-residue acetyltransferase): pdhB (PSHI8_10230).
  2-Oxoglutarate => Succinyl-CoA. 2-Oxoglutarate + CoA + NAD+ <=> Succinyl-CoA + CO2 + NADH + H+ (R08549, EC 1.2.1.105). Catalysed by 2-oxoglutarate dehydrogenase E1 component: sucA; 2-oxoglutarate dehydrogenase E2 component (dihydrolipoamide succinyltransferase): sucB.
  alpha-D-Glucose 6-phosphate <=> beta-D-Fructose 6-phosphate (R02740, EC 5.3.1.9). Catalysed by glucose-6-phosphate isomerase: pgi.
  L-Serine => Ammonia + Pyruvate. L-Serine <=> Pyruvate + Ammonia (R00220, EC 4.3.1.19). Catalysed by threonine dehydratase: ilvA (PSHI8_21940).
  Formate => CO2. Formate + NAD+ <=> H+ + CO2 + NADH (R00519, EC 1.17.1.9). Catalysed by formate dehydrogenase major subunit: fdhA (PSHI8_05810); formate dehydrogenase iron-sulfur subunit: fdhB (PSHI8_05820); formate dehydrogenase subunit gamma: fdhC (PSHI8_05840).

Modules complete in this genome:
  Citrate cycle, first carbon oxidation, oxaloacetate => 2-oxoglutarate (M00010)
  Citrate cycle, second carbon oxidation, 2-oxoglutarate => oxaloacetate (M00011)
  Glyoxylate cycle (M00012)
  Glycolysis, core module involving three-carbon compounds (M00002)
  PRPP biosynthesis, ribose-5P => PRPP (M00005)
  Pentose phosphate pathway, non-oxidative phase, fructose-6P => ribose-5P (M00007)
